Heavy Metal Tolerance in an organism or community that the file does not name
Subsystem of SRR9274674.asm1 (Gibbons-Lab/2021_microbiome_course_data), a genome-scale metabolic model of an organism or community that the file does not name. It holds 4 reactions and 2 genes.
The model file names no subsystems; reactions are grouped by the subsystem or pathway that their identifiers have in BiGG, VMH, KEGG or MetaCyc, so a group may be only a fragment of its pathway.

- Cadmium [cytosol] + H+ [periplasm] => Cadmium [extracellular space] + H+ [cytosol]. Cadmium  Cd2  transport out via proton antiport  cytosolexternal, encoded by k141_270_210 and k141_323_15.
- Cadmium [periplasm] + H+ [periplasm] => Cadmium [extracellular space] + H+ [cytosol]. Cadmium  Cd2  transport out via proton antiport  periplasmexternal, encoded by k141_270_210 and k141_323_15.
- H+ [periplasm] + Zinc [cytosol] => H+ [cytosol] + Zinc [extracellular space]. Zinc  Zn2  transport out via proton antiport  cytosolexternal, encoded by k141_270_210 and k141_323_15.
- H+ [periplasm] + Zinc [periplasm] => H+ [cytosol] + Zinc [extracellular space]. Zinc  Zn2  transport out via proton antiport  periplasmexternal, encoded by k141_270_210 and k141_323_15.